Cardiolipin Biosynthesis CL(16:0/18:0/16:1(9Z)/18:1(9Z)) (SMP0693531)

Organism: Rattus norvegicus
Category: Metabolite Pathway / Metabolic
Propagated by homology from SMP0238033

Summary:
Cardiolipin (CL) is an important component of the inner mitochondrial membrane where it constitutes about 20% of the total lipid composition. It is essential for the optimal function of numerous enzymes that are involved in mitochondrial energy metabolism (Wikipedia). Cardiolipin biosynthesis occurs mainly in the mitochondria, but there also exists an alternative synthesis route for CDP-diacylglycerol that takes place in the endoplasmic reticulum. This second route may supplement this pathway. All membrane-localized enzymes are coloured dark green in the image. First, dihydroxyacetone phosphate (or glycerone phosphate) from glycolysis is used by the cytosolic enzyme glycerol-3-phosphate dehydrogenase [NAD(+)] to synthesize sn-glycerol 3-phosphate. Second, the mitochondrial outer membrane enzyme glycerol-3-phosphate acyltransferase esterifies an acyl-group to the sn-1 position of sn-glycerol 3-phosphate to form 1-acyl-sn-glycerol 3-phosphate (lysophosphatidic acid or LPA). Third, the enzyme 1-acyl-sn-glycerol-3-phosphate acyltransferase converts LPA into phosphatidic acid (PA or 1,2-diacyl-sn-glycerol 3-phosphate) by esterifying an acyl-group to the sn-2 position of the glycerol backbone. PA is then transferred to the inner mitochondrial membrane to continue cardiolipin synthesis. Fourth, magnesium-dependent phosphatidate cytidylyltransferase catalyzes the conversion of PA into CDP-diacylglycerol. Fifth, CDP-diacylglycerol--glycerol-3-phosphate 3-phosphatidyltransferase synthesizes phosphatidylglycerophosphate (PGP). Sixth, phosphatidylglycerophosphatase and protein-tyrosine phosphatase dephosphorylates PGP to form phosphatidylglycerol (PG). Last, cardiolipin synthase catalyzes the synthesis of cardiolipin by transferring a phosphatidyl group from a second CDP-diacylglycerol to PG. It requires a divalent metal cation cofactor.

References:
PMID 15057822, PMID 22673903, PMID 15489334, PMID 15632090